# Cardiolipin Biosynthesis CL(18:1(11Z)/18:1(11Z)/22:5(4Z,7Z,10Z,13Z,16Z)/16:1(9Z)) (SMP0070473, PW071489)

Organism: Mus musculus
Category: Metabolite Pathway / Metabolic
Propagated by homology from SMP0028577

## Description
Cardiolipin (CL) is an important component of the inner mitochondrial membrane where it constitutes about 20% of the total lipid composition. It is essential for the optimal function of numerous enzymes that are involved in mitochondrial energy metabolism (Wikipedia). Cardiolipin biosynthesis occurs mainly in the mitochondria, but there also exists an alternative synthesis route for CDP-diacylglycerol that takes place in the endoplasmic reticulum. This second route may supplement this pathway. All membrane-localized enzymes are coloured dark green in the image. First, dihydroxyacetone phosphate (or glycerone phosphate) from glycolysis is used by the cytosolic enzyme glycerol-3-phosphate dehydrogenase [NAD(+)] to synthesize sn-glycerol 3-phosphate. Second, the mitochondrial outer membrane enzyme glycerol-3-phosphate acyltransferase esterifies an acyl-group to the sn-1 position of sn-glycerol 3-phosphate to form 1-acyl-sn-glycerol 3-phosphate (lysophosphatidic acid or LPA). Third, the enzyme 1-acyl-sn-glycerol-3-phosphate acyltransferase converts LPA into phosphatidic acid (PA or 1,2-diacyl-sn-glycerol 3-phosphate) by esterifying an acyl-group to the sn-2 position of the glycerol backbone. PA is then transferred to the inner mitochondrial membrane to continue cardiolipin synthesis. Fourth, magnesium-dependent phosphatidate cytidylyltransferase catalyzes the conversion of PA into CDP-diacylglycerol. Fifth, CDP-diacylglycerol--glycerol-3-phosphate 3-phosphatidyltransferase synthesizes phosphatidylglycerophosphate (PGP). Sixth, phosphatidylglycerophosphatase and protein-tyrosine phosphatase dephosphorylates PGP to form phosphatidylglycerol (PG). Last, cardiolipin synthase catalyzes the synthesis of cardiolipin by transferring a phosphatidyl group from a second CDP-diacylglycerol to PG. It requires a divalent metal cation cofactor.

## Proteins
Glycerol-3-phosphate acyltransferase 1, mitochondrial (Gpam, Q61586); Phosphatidylglycerophosphatase and protein-tyrosine phosphatase 1 (Ptpmt1, Q66GT5); CDP-diacylglycerol--glycerol-3-phosphate 3-phosphatidyltransferase, mitochondrial (Pgs1, Q8BHF7); Phosphatidate cytidylyltransferase 2 (Cds2, Q99L43); 1-acyl-sn-glycerol-3-phosphate acyltransferase epsilon (Agpat5, Q9D1E8); Cardiolipin synthase (CMP-forming) (Crls1, Q80ZM8); Glycerol-3-phosphate dehydrogenase [NAD(+)], cytoplasmic (Gpd1, P13707)

## Metabolites
CDP-DG(18:1(11Z)/18:1(11Z)); CDP-DG(22:5(4Z,7Z,10Z,13Z,16Z)/16:1(9Z)); CL(18:1(11Z)/18:1(11Z)/22:5(4Z,7Z,10Z,13Z,16Z)/16:1(9Z)); Coenzyme A; Cytidine monophosphate; Cytidine triphosphate; Dihydroxyacetone phosphate; Glycerol 3-phosphate; Hydrogen Ion; LPA(18:1(11Z)/0:0); NAD; NADH; PA(18:1(11Z)/18:1(11Z)); PG(18:1(11Z)/18:1(11Z)); PGP(18:1(11Z)/18:1(11Z)); Phosphate; Pyrophosphate; Water; cis-Vaccenoyl-CoA

## Reactions and transport
1. NADH + Dihydroxyacetone phosphate + Hydrogen Ion => NAD + Glycerol 3-phosphate; enzyme: Glycerol-3-phosphate dehydrogenase [NAD(+)], cytoplasmic (Gpd1)
2. Glycerol 3-phosphate + cis-Vaccenoyl-CoA => Coenzyme A + LPA(18:1(11Z)/0:0); enzyme: Glycerol-3-phosphate acyltransferase 1, mitochondrial (Gpam)
3. LPA(18:1(11Z)/0:0) + cis-Vaccenoyl-CoA => Coenzyme A + PA(18:1(11Z)/18:1(11Z)); enzyme: 1-acyl-sn-glycerol-3-phosphate acyltransferase epsilon (Agpat5)
4. Transport: PA(18:1(11Z)/18:1(11Z)) [Mitochondrial Outer Membrane] => PA(18:1(11Z)/18:1(11Z)) [Mitochondrial Inner Membrane]
5. Cytidine triphosphate + PA(18:1(11Z)/18:1(11Z)) => Pyrophosphate + CDP-DG(18:1(11Z)/18:1(11Z)); enzyme: Phosphatidate cytidylyltransferase 2 (Cds2); EC 2.7.7.41
6. CDP-DG(18:1(11Z)/18:1(11Z)) + Glycerol 3-phosphate => Cytidine monophosphate + PGP(18:1(11Z)/18:1(11Z)); enzyme: CDP-diacylglycerol--glycerol-3-phosphate 3-phosphatidyltransferase, mitochondrial (Pgs1); EC 2.7.8.5
7. Water + PGP(18:1(11Z)/18:1(11Z)) => Phosphate + PG(18:1(11Z)/18:1(11Z)); enzyme: Phosphatidylglycerophosphatase and protein-tyrosine phosphatase 1 (Ptpmt1)
8. CDP-DG(22:5(4Z,7Z,10Z,13Z,16Z)/16:1(9Z)) + PG(18:1(11Z)/18:1(11Z)) => Cytidine monophosphate + CL(18:1(11Z)/18:1(11Z)/22:5(4Z,7Z,10Z,13Z,16Z)/16:1(9Z)); enzyme: Cardiolipin synthase (CMP-forming) (Crls1)

## Linked pathways
Glycolysis via Dihydroxyacetone phosphate

## References
PMID 22409430